One subsystem of Methylococcus capsulatus str. Bath (ModelSEED/ProjectNotebooks), a genome-scale metabolic model of Methylococcus capsulatus str. Bath: 7 reactions and 6 genes.
The model file names no subsystems; reactions are grouped by the subsystem or pathway that their identifiers have in BiGG, VMH, KEGG or MetaCyc, so a group may be only a fragment of its pathway.

1. rxn05144
   L-Glutamine + D-Ribulose5-phosphate + Glyceraldehyde3-phosphate => L-Glutamate + 2 H+ + 3 H2O + Phosphate + Pyridoxal phosphate  (cytosol)
   Genes: GAP

2. O-Phospho-4-hydroxy-L-threonine:2-oxoglutarate aminotransferase, EC 2.6.1.52
   2-Oxoglutarate + 4-(Phosphonooxy)-threonine <=> L-Glutamate + 2-Oxo-3-hydroxy-4-phosphobutanoate  (cytosol)
   Genes: peg_786

3. O-Phospho-4-hydroxy-L-threonine phospho-lyase (adding water), EC 4.2.3.1
   H2O + 4-(Phosphonooxy)-threonine => H+ + Phosphate + 4-Hydroxy-L-threonine  (cytosol)
   Genes: peg_1211

4. NAD-dependent threonine 4-phosphate dehydrogenase, EC 1.1.1.262
   NAD + 4-(Phosphonooxy)-threonine <=> NADH + H+ + 2-Amino-3-oxo-4-phosphonooxybutyrate  (cytosol)
   Genes: peg_1218

5. rxn05116
   H+ + 2-Amino-3-oxo-4-phosphonooxybutyrate => CO2 + 3-Amino-2-oxopropyl phosphate  (cytosol)
   Genes: none (spontaneous)

6. pyridoxine 5'-phosphate synthase, EC 2.6.99.2
   1-deoxy-D-xylulose5-phosphate + 3-Amino-2-oxopropyl phosphate => Pyridoxine phosphate + 2 H+ + 2 H2O + Phosphate  (cytosol)
   Genes: peg_1288

7. D-erythrose 4-phosphate:NAD+ oxidoreductase, EC 1.2.1.72
   D-Erythrose4-phosphate + NAD + H2O <=> NADH + 2 H+ + 4-Phosphoerythronate  (cytosol)
   Genes: peg_2528

Genes: peg_1288, GAP, peg_1211, peg_786, peg_1218, peg_2528

Subsystem: Vitamin B6 metabolism